One subsystem of KBase model GCF_000471965.1, a genome-scale metabolic model of Blattabacterium sp. (Nauphoeta cinerea): 6 reactions and 5 genes.
The model file names no subsystems; reactions are grouped by the subsystem or pathway that their identifiers have in BiGG, VMH, KEGG or MetaCyc, so a group may be only a fragment of its pathway.

reaction | equation | compartment | EC | gene rule | PMID
acetyl-CoA:L-serine O-acetyltransferase | Acetyl-CoA + L-Serine => CoA + O-Acetyl-L-serine | cytosol | 2.3.1.30 | K645_RS01355 | -
O3-acetyl-L-serine:hydrogen-sulfide 2-amino-2-carboxyethyltransferase | H2S + O-Acetyl-L-serine => Acetate + L-Cysteine | cytosol | 2.5.1.47, 2.5.1.65 | K645_RS01360 | -
L-Cysteine hydrogen-sulfide-lyase (deaminating; pyruvate-forming) | H2O + L-Cysteine => NH3 + Pyruvate + H+ + H2S | cytosol | 4.1.99.1, 4.4.1.1, 4.4.1.28 | K645_RS02795 | -
O-phospho-L-serine:hydrogen-sulfide 2-amino-2-carboxyethyltransferase | H+ + H2S + phosphoserine => Phosphate + L-Cysteine | cytosol | 2.5.1.65 | - | -
5-Methyltetrahydropteroyltri-L-glutamate:L-homocysteine S-methyltransferase | Homocysteine + 5-Methyltetrahydropteroyltri-L-glutamate <=> L-Methionine + Tetrahydropteroyltri-L-glutamate | cytosol | 2.1.1.14 | K645_RS00575 | -
ATP:L-methionine S-adenosyltransferase | H2O + ATP + L-Methionine => Phosphate + PPi + S-Adenosyl-L-methionine + H+ | cytosol | 2.5.1.6 | K645_RS01680 | -

Subsystem: Cysteine and methionine metabolism